Streptomycin biosynthesis in Mycoplasma crocodyli (strain ATCC 51981 / MP145)
Subsystem of Path2Models BMID000000140651, a genome-scale metabolic model of Mycoplasma crocodyli (strain ATCC 51981 / MP145). It holds 1 reaction and 1 gene.
The model assigns no subsystems; reactions are grouped by the KEGG pathway of their KEGG reaction, so a group may be only a fragment of its pathway. Arrows are two-way because the pipeline did not curate directions.

1. ATP:D-glucose 6-phosphotransferase, EC 2.7.1.1, 2.7.1.2
   H(+) + beta-D-glucose 6-phosphate(2-) + ADP <-> ATP + D-glucopyranose  (intracellular)
   Genes: MCRO_0184
   KEGG R00299